Biosynthesis of vancomycin group antibiotics in Thermoanaerobacter wiegelii Rt8.B1
Subsystem of Path2Models BMID000000141613, a genome-scale metabolic model of Thermoanaerobacter wiegelii Rt8.B1. It holds 1 reaction and 1 gene.
The model assigns no subsystems; reactions are grouped by the KEGG pathway of their KEGG reaction, so a group may be only a fragment of its pathway. Arrows are two-way because the pipeline did not curate directions.

1. dTDPglucose 4,6-hydro-lyase, EC 4.2.1.46
   H2O + dTDP-4-dehydro-6-deoxy-alpha-D-glucose ⇌ dTDP-alpha-D-glucose  (intracellular)
   Genes: Thewi_0786